Aminobenzoate degradation in Chlamydia pneumoniae
Subsystem of 83558.19 (emmamglass/PATHGENN), a genome-scale metabolic model of Chlamydia pneumoniae. It holds 5 reactions and 4 genes.
The model file names no subsystems; reactions are grouped by the subsystem or pathway that their identifiers have in BiGG, VMH, KEGG or MetaCyc, so a group may be only a fragment of its pathway.
Gene identifiers with a prefix, such as lagg:B0E33_10030, appear to be sequence matches in KEGG and can belong to other species.

- Benzamide + H2O -> Benzoate + NH3 in the cytosol. Acylamide aminohydrolase (EC 3.5.1.4), encoded by lagg:B0E33_10030.
- Vanillin + H2O + NAD <-> Vanillate + NADH + 2 H+ in the cytosol. vanillin:NAD oxidoreductase (EC 1.2.1.67), encoded by pstg:E8M01_18255.
- Phenylphosphate + H2O + CO2 -> Phosphate + H+ + 4-Hydroxybenzoate in the cytosol. rxn03882 (EC 6.4.1.-), no gene assigned.
- 4-Hydroxybenzoate + H+ -> Phenol + CO2 in the cytosol. 4-Hydroxybenzoate Carboxy-Lyase (Phenol-Forming) (EC 4.1.1.61), encoded by cpn:CPn0264 or cpn:CPn0328.
- NH3 + Protocatechuate -> O2 + 3 H+ + ABEE in the cytosol. rxn03592 (EC 1.14.12.-), no gene assigned.